78346.15 (emmamglass/ProbioticsAndWomensHealth): Fructose and mannose metabolism
Organism: Bifidobacterium ruminantium
7 reactions and 7 genes.
The model file names no subsystems; reactions are grouped by the subsystem or pathway that their identifiers have in BiGG, VMH, KEGG or MetaCyc, so a group may be only a fragment of its pathway.
Identifiers like lzy:LZ3411_2460 are KEGG genes, often of other species, which seem to stand in for this genome's matching genes.

1. D-Glucitol:NAD+ 2-oxidoreductase (rxn00634_c), EC 1.1.1.124, 1.1.1.138, 1.1.1.14
   Sorbitol + NAD <=> NADH + H+ + D-Fructose  (cytosol)
   Genes: lzy:LZ3411_2460

2. beta-D-Fructan fructohydrolase (rxn15088_c), EC 3.2.1.80
   Levan + H2O <=> D-Fructose  (cytosol)
   Genes: marf:CJ739_2575

3. ATP:D-fructose 6-phosphotransferase (rxn32658_c), EC 2.7.1.1, 2.7.1.4
   ATP + D-Fructose <=> ADP + H+ + 6-O-phosphonato-beta-D-fructofuranose  (cytosol)
   Genes: bad:BAD_1096

4. D-Fructose 1-phosphate D-glyceraldehyde-3-phosphate-lyase (rxn38459_c), EC 4.1.2.13
   D-fructose-1-phosphate <=> D-Glyceraldehyde + Glycerone-phosphate  (cytosol)
   Genes: bde:BDP_0087

5. Protein-N(pai)-phosphohistidine:sugar N(pai)-phosphotransferase (rxn06224_c), EC 2.7.1.69
   D-Mannitol + Protein N-pros-phosphohistidine <=> Protein histidine + 1-O-phosphonato-D-mannitol  (cytosol)
   Genes: dat:HRM2_08670

6. D-Mannose 6-phosphate 1,6-phosphomutase (rxn32754_c), EC 5.4.2.8
   D-Mannose1-phosphate <=> D-mannose-6-phosphate  (cytosol)
   Genes: fsl:EJO69_03760

7. Mannose-1-Phosphate Guanylyltransferase (rxn33633_c), EC 2.7.7.13
   GTP + D-Mannose1-phosphate => PPi + GDP-mannose  (cytosol)
   Genes: ful:C4N20_04100